Nucleotide Salvage Pathway in an organism or community that the file does not name
Subsystem of SRR9206111.asm1 (Gibbons-Lab/2021_microbiome_course_data), a genome-scale metabolic model of an organism or community that the file does not name. It holds 130 reactions and 92 genes.
The model file names no subsystems; reactions are grouped by the subsystem or pathway that their identifiers have in BiGG, VMH, KEGG or MetaCyc, so a group may be only a fragment of its pathway.

- 2',3'-Cyclic UMP + H2O => 3 UMP + H+ in the periplasm. 2',3'-cyclic-nucleotide phosphodiesterase (UMP) (periplasm) (EC 3.1.4.16), encoded by k141_48_57 or k141_624_13.
- 3 UMP + H2O => Phosphate + Uridine in the periplasm. 3'-nucleotidase (UMP) (periplasm) (EC 3.1.3.6), encoded by k141_48_57 or k141_624_13.
- 2',3'-Cyclic CMP + H2O => 3 CMP + H+ in the periplasm. 2',3'-cyclic-nucleotide phosphodiesterase (CMP) (periplasm) (EC 3.1.4.16), encoded by k141_48_57 or k141_624_13.
- 3 CMP + H2O => Cytidine + Phosphate in the periplasm. 3'-nucleotidase (CMP) (periplasm) (EC 3.1.3.6), encoded by k141_48_57 or k141_624_13.
- 2',3'-Cyclic AMP + H2O => 3 AMP + H+ in the periplasm. 2',3'-cyclic-nucleotide phosphodiesterase (AMP) (periplasm) (EC 3.1.4.16), encoded by k141_48_57 or k141_624_13.
- 3 AMP + H2O => Adenosine + Phosphate in the periplasm. 3'-nucleotidase (AMP) (periplasm) (EC 3.1.3.6), encoded by k141_48_57 or k141_624_13.
- 2',3'-Cyclic GMP + H2O => Guanosine 3 phosphate + H+ in the periplasm. 2',3'-cyclic-nucleotide phosphodiesterase (GMP) (periplasm) (EC 3.1.4.16), encoded by k141_48_57 or k141_624_13.
- Guanosine 3 phosphate + H2O => Guanosine + Phosphate in the periplasm. 3'-nucleotidase (GMP) (periplasm) (EC 3.1.3.6), encoded by k141_48_57 or k141_624_13.
- AMP + ATP <=> 2 ADP in the cytosol. Adenylate kinase (EC 2.7.4.3), encoded by k141_1103_151 or k141_364_5.
- AMP + GTP <=> ADP + GDP in the cytosol. Adentylate kinase (GTP) (EC 2.7.4.10, 2.7.4.4), encoded by k141_1103_151 or k141_364_5.
- ATP => CAMP + Diphosphate in the cytosol. Adenylate cyclase (EC 4.6.1.1), no gene assigned.
- CAMP + H2O => AMP + H+ in the cytosol. 3',5'-cyclic-nucleotide phosphodiesterase (EC 3.1.4.17, 3.1.4.53), encoded by k141_601_3 or k141_677_99.
- ADPribose + H2O => AMP + 2 H+ + Alpha-D-Ribose 5-phosphate in the cytosol. ADPribose diphosphatase (EC 3.6.1.13), encoded by k141_982_186.
- AMP + H2O => Adenine + Alpha-D-Ribose 5-phosphate in the cytosol. AMP nucleosidase (EC 3.2.2.4), encoded by k141_143_5 or k141_61_20.
- Adenine + 5-Phospho-alpha-D-ribose 1-diphosphate => AMP + Diphosphate in the cytosol. Adenine phosphoribosyltransferase (EC 2.4.2.7, 2.4.2.8), encoded by k141_1103_150 or k141_1317_7 or k141_371_25 or k141_431_20 or k141_596_22.
- Adenosine + Phosphate <=> Adenine + Alpha-D-Ribose 1-phosphate in the cytosol. Purine-nucleoside phosphorylase (Adenosine) (EC 2.4.2.1), encoded by k141_353_182 or k141_442_103 or k141_790_2.
- Deoxyadenosine + Phosphate <=> 2-Deoxy-D-ribose 1-phosphate + Adenine in the cytosol. Purine-nucleoside phosphorylase (Deoxyadenosine) (EC 2.4.2.1), encoded by k141_353_182 or k141_442_103 or k141_790_2.
- Deoxyuridine + Phosphate <=> 2-Deoxy-D-ribose 1-phosphate + Uracil in the cytosol. Deoxyuridine phosphorylase (EC 2.4.2.1, 2.4.2.2, 2.4.2.3, 2.4.2.4), encoded by k141_353_182 or k141_442_103 or k141_790_2.
- Deoxyguanosine + Phosphate <=> 2-Deoxy-D-ribose 1-phosphate + Guanine in the cytosol. Purine-nucleoside phosphorylase (Deoxyguanosine) (EC 2.4.2.1, 2.4.2.4), encoded by k141_353_182 or k141_442_103 or k141_790_2.
- Deoxyinosine + Phosphate <=> 2-Deoxy-D-ribose 1-phosphate + Hypoxanthine in the cytosol. Purine-nucleoside phosphorylase (Deoxyinosine) (EC 2.4.2.1, 2.4.2.4), encoded by k141_353_182 or k141_442_103 or k141_790_2.
- Phosphate + Thymidine <=> 2-Deoxy-D-ribose 1-phosphate + Thymine in the cytosol. Thymidine phosphorylase (EC 2.4.2.2, 2.4.2.4), encoded by k141_353_182.
- Hypoxanthine + 5-Phospho-alpha-D-ribose 1-diphosphate => IMP + Diphosphate in the cytosol. Hypoxanthine phosphoribosyltransferase (Hypoxanthine) (EC 2.4.2.8), encoded by k141_1103_150 or k141_364_4.
- H2O + IMP => Inosine + Phosphate in the cytosol. 5'-nucleotidase (IMP) (EC 3.1.3.5, 3.1.3.99), encoded by k141_371_78 or k141_48_57 or k141_580_110.
- Inosine + Phosphate <=> Hypoxanthine + Alpha-D-Ribose 1-phosphate in the cytosol. Purine-nucleoside phosphorylase (Inosine) (EC 2.4.2.1, 2.4.2.15), encoded by k141_353_182 or k141_442_103 or k141_790_2.
- Guanosine + Phosphate <=> Guanine + Alpha-D-Ribose 1-phosphate in the cytosol. Purine-nucleoside phosphorylase (Guanosine) (EC 2.4.2.1, 2.4.2.15), encoded by k141_353_182 or k141_442_103 or k141_790_2.
- Guanine + H2O + H+ => Ammonium + Xanthine in the cytosol. Guanine deaminase (EC 3.5.4.3), encoded by k141_1143_11 or k141_1172_336 or k141_1324_4.
- Phosphate + Xanthosine <=> Alpha-D-Ribose 1-phosphate + Xanthine in the cytosol. Purine-nucleoside phosphorylase (Xanthosine) (EC 2.4.2.-, 2.4.2.1), encoded by k141_353_182 or k141_790_2.
- 5-Phospho-alpha-D-ribose 1-diphosphate + Xanthine => Diphosphate + Xanthosine 5'-phosphate in the cytosol. Xanthine phosphoribosyltransferase (EC 2.4.2.22, 2.4.2.8), encoded by k141_1103_150 or k141_364_4 or k141_431_20.
- H2O + Xanthosine 5'-phosphate => Phosphate + Xanthosine in the cytosol. 5'-nucleotidase (XMP) (EC 3.1.3.5), encoded by k141_371_78 or k141_48_57 or k141_580_110 or k141_624_13 or k141_923_2 or k141_982_95.
- Guanine + 5-Phospho-alpha-D-ribose 1-diphosphate => GMP + Diphosphate in the cytosol. Guanine phosphoribosyltransferase (EC 2.4.2.22, 2.4.2.7, 2.4.2.8), encoded by k141_1103_150 or k141_364_4 or k141_371_25 or k141_596_22.
- ATP + GMP <=> ADP + GDP in the cytosol. Guanylate kinase (GMP:ATP) (EC 2.7.4.8), encoded by k141_168_3 or k141_840_147.
- GMP + H2O => Guanosine + Phosphate in the cytosol. 5'-nucleotidase (GMP) (EC 3.1.3.5), encoded by k141_371_78 or k141_48_57 or k141_580_110 or k141_624_13 or k141_923_2 or k141_982_95.
- 5,6-dihydrouracil + Nicotinamide adenine dinucleotide <=> H+ + Nicotinamide adenine dinucleotide - reduced + Uracil in the cytosol. Dihydrouracil dehydrogenase (NAD) (EC 1.3.1.1), encoded by k141_1094_3 or k141_1103_54.
- 5-Phospho-alpha-D-ribose 1-diphosphate + Uracil => Diphosphate + UMP in the cytosol. Uracil phosphoribosyltransferase (EC 2.4.2.9), encoded by k141_1352_9 or k141_722_99.
- H2O + UMP => Phosphate + Uridine in the cytosol. 5'-nucleotidase (UMP) (EC 3.1.3.5), encoded by k141_371_78 or k141_48_57 or k141_580_110 or k141_923_2 or k141_982_95.
- ATP + Uridine => ADP + H+ + UMP in the cytosol. Uridine kinase  ATPUridine (EC 2.7.1.213, 2.7.1.48), encoded by k141_1073_6 or k141_255_1 or k141_722_22 or k141_985_146.
- ATP + UMP <=> ADP + UDP in the cytosol. UMP kinase (EC 2.7.4.14, 2.7.4.22, 2.7.4.4), encoded by k141_1094_5 or k141_580_20 or k141_815_15 or k141_840_110 or k141_919_7 or (k141_580_20 and k141_840_110).
- GTP + Uridine => GDP + H+ + UMP in the cytosol. Uridine kinase (GTP:Uridine) (EC 2.7.1.48), encoded by k141_1073_6 or k141_255_1 or k141_722_22 or k141_985_146.
- 2 ATP + H+ => P1,P4-Bis(5'-adenosyl) tetraphosphate + Diphosphate in the cytosol. Ap4A synthetase (EC 2.7.7), encoded by k141_1358_3 or k141_61_212 or k141_840_49.
- P1,P4-Bis(5'-adenosyl) tetraphosphate + H2O => 2 ADP + 2 H+ in the cytosol. Ap4A hydrolase (EC 3.6.1.41), no gene assigned.
- ATP + H2O + H+ => ITP + Ammonium in the cytosol. ATP amine hydrolysis (spontaneous) (EC 3.5.4.17, 3.5.4.18), spontaneous (no gene).
- AMP + ITP <=> ADP + IDP in the cytosol. Adentylate kinase (ITP), encoded by k141_1103_151 or k141_364_5.
- H2O + ITP => H+ + IDP + Phosphate in the cytosol. Nucleoside-triphosphatase (ITP) (EC 3.6.1.5), encoded by k141_580_17.
- H2O + ITP => H+ + IMP + Diphosphate in the cytosol. Nucleoside triphosphate pyrophosphorylase (itp) (EC 3.6.1.-, 3.6.1.8, 3.6.1.9), encoded by k141_1069_6 or k141_1103_89 or k141_388_55.
- Cytosine + H2O + H+ => Ammonium + Uracil in the cytosol. Cytosine deaminase (EC 3.5.4.1), encoded by k141_815_7.
- ATP + CMP <=> ADP + CDP in the cytosol. Cytidylate kinase (CMP) (EC 2.7.4.14, 2.7.4.25), encoded by k141_1094_5 or k141_840_110 or k141_919_7.
- ATP + CDP <=> ADP + CTP in the cytosol. Nucleoside-diphosphate kinase (ATP:CDP) (EC 2.7.4.6), encoded by k141_1103_151 or k141_364_5 or k141_704_32 or k141_764_15.
- CTP + H2O => CDP + H+ + Phosphate in the cytosol. Nucleoside-triphosphatase (CTP) (EC 3.6.1.15, 3.6.1.5), encoded by k141_580_17.
- CDP + H+ + Phosphoenolpyruvate => CTP + Pyruvate in the cytosol. Pyruvate kinase(4) (EC 2.7.1.40), encoded by k141_722_132.
- CTP + H2O => CMP + H+ + Diphosphate in the cytosol. Nucleoside triphosphate pyrophosphorylase (ctp) (EC 3.6.1.65, 3.6.1.8, 3.6.1.9), encoded by k141_1069_6 or k141_1103_89 or k141_982_186.
- CTP + Reduced thioredoxin => DCTP + H2O + Oxidized thioredoxin in the cytosol. Ribonucleoside triphosphate reductase  CTP (EC 1.17.4.2), encoded by k141_1210_4 or k141_815_2.
- DCTP + H2O + H+ => DUTP + Ammonium in the cytosol. DCTP deaminase (EC 3.5.4.13), encoded by k141_128_3.
- DUTP + H2O => DUMP + H+ + Diphosphate in the cytosol. DUTP diphosphatase (EC 3.6.1.-, 3.6.1.23, 3.6.1.9), encoded by k141_1103_89 or k141_1323_153 or k141_157_5.
- DUMP + H2O => Deoxyuridine + Phosphate in the cytosol. 5'-nucleotidase (dUMP) (EC 3.1.3.5, 3.1.3.89), encoded by k141_923_2.
- ATP + Deoxyuridine => ADP + DUMP + H+ in the cytosol. Deoxyuridine kinase (ATP:Deoxyuridine) (EC 2.7.1.145, 2.7.1.21), encoded by k141_371_142.
- DUMP + 5,10-Methylenetetrahydrofolate => 7,8-Dihydrofolate + DTMP in the cytosol. Thymidylate synthase (EC 2.1.1.45), encoded by k141_840_122.
- ATP + DTMP <=> ADP + DTDP in the cytosol. DTMP kinase (EC 2.7.4.12, 2.7.4.13, 2.7.4.9), no gene assigned.
- ATP + DTDP <=> ADP + DTTP in the cytosol. Nucleoside-diphosphate kinase (ATP:dTDP) (EC 2.7.4.6), encoded by k141_1103_151 or k141_364_5 or k141_704_32 or k141_764_15.
- DTTP + H2O => DTMP + H+ + Diphosphate in the cytosol. Nucleoside triphosphate pyrophosphorylase (dttp) (EC 3.6.1.19, 3.6.1.9), encoded by k141_1069_6 or k141_1103_89 or k141_454_2.
- DTMP + H2O => Phosphate + Thymidine in the cytosol. 5'-nucleotidase (dTMP) (EC 3.1.3.35, 3.1.3.5, 3.1.3.89), encoded by k141_48_57 or k141_580_110 or k141_923_2 or k141_982_95.
- ATP + Thymidine => ADP + DTMP + H+ in the cytosol. Thymidine kinase (ATP:thymidine) (EC 2.7.1.145, 2.7.1.21), encoded by k141_371_142.
- ATP + DUMP <=> ADP + DUDP in the cytosol. Uridylate kinase (dUMP) (EC 2.7.4.13, 2.7.4.4, 2.7.4.9), encoded by k141_580_20 or k141_815_15 or k141_840_110.
- ATP + DUDP <=> ADP + DUTP in the cytosol. Nucleoside-diphosphate kinase (ATP:dUDP) (EC 2.7.4.6), encoded by k141_1103_151 or k141_364_5 or k141_704_32 or k141_764_15.
- ATP + DCDP <=> ADP + DCTP in the cytosol. Nucleoside-diphosphate kinase (ATP:dCDP) (EC 2.7.4.6), encoded by k141_1103_151 or k141_364_5 or k141_704_32 or k141_764_15.
- DCTP + H2O => DCMP + H+ + Diphosphate in the cytosol. Nucleoside triphosphate pyrophosphorylase (dctp) (EC 3.6.1.12, 3.6.1.65, 3.6.1.9), encoded by k141_1069_6 or k141_1103_89 or k141_982_186.
- ATP + DCMP <=> ADP + DCDP in the cytosol. Cytidylate kinase (dCMP) (EC 2.7.4.13, 2.7.4.14, 2.7.4.25), encoded by k141_840_110 or k141_919_7.
- DCMP + H2O => Deoxycytidine + Phosphate in the cytosol. 5'-nucleotidase (dCMP) (EC 3.1.3.5, 3.1.3.89), encoded by k141_48_57 or k141_580_110 or k141_923_2 or k141_982_95.
- Deoxycytidine + H2O + H+ => Deoxyuridine + Ammonium in the cytosol. Deoxycytidine deaminase (EC 3.5.4.5), encoded by k141_128_3.
- CTP + Flavodoxin (reduced) - obsolete => DCTP + Flavodoxin (oxidized) - obsolete + H2O in the cytosol. Ribonucleoside-triphosphate reductase (CTP) (flavodoxin), encoded by (k141_103_4 and k141_1210_4) or (k141_1172_332 and k141_1210_4) or (k141_1210_4 and k141_640_3) or (k141_103_4 and k141_1210_4 and k141_840_163) or (k141_1172_332 and k141_1210_4 and k141_840_163) or (k141_1210_4 and k141_640_3 and k141_840_163).
- CDP + Reduced thioredoxin => DCDP + H2O + Oxidized thioredoxin in the cytosol. Ribonucleoside-diphosphate reductase (CDP) (EC 1.17.4.1), encoded by k141_580_34 or k141_61_293 or k141_743_6 or k141_815_2 or k141_840_31 or (k141_580_34 and k141_61_293) or (k141_61_274 and k141_61_293) or (k141_61_293 and k141_61_294) or (k141_61_293 and k141_707_4) or (k141_61_293 and k141_815_2) or (k141_61_293 and k141_982_284).
- CDP + Glutaredoxin (reduced) => DCDP + Glutaredoxin (oxidized) + H2O in the cytosol. Ribonucleoside-diphosphate reductase (CDP) (glutaredoxin), encoded by k141_61_293.
- 2 GTP => Cyclic diguanosine monophosphate + 2 Diphosphate in the cytosol. Diguanylate cyclase, encoded by k141_1269_3 or k141_371_98 or k141_442_100 or k141_61_262 or k141_849_6.
- GTP + 2 H2O => GMP + 2 H+ + 2 Phosphate in the cytosol. GTP diphosphohydrolase (EC 3.6.1.5), encoded by k141_752_4.
- GTP + H2O + H+ => Ammonium + XTP in the cytosol. GTP amine hydrolysis (spontaneous), spontaneous (no gene).
- H2O + XTP => H+ + Diphosphate + Xanthosine 5'-phosphate in the cytosol. Nucleoside triphosphate pyrophosphorylase (xtp) (EC 3.6.1.-, 3.6.1.66), encoded by k141_1103_89 or k141_388_55.
- GTP => 3',5'-Cyclic GMP + Diphosphate in the cytosol. Guanylate cyclase (EC 4.6.1.1, 4.6.1.2), encoded by k141_349_2 or k141_434_3.
- 3',5'-Cyclic GMP + H2O => GMP + H+ in the cytosol. 3',5'-cyclic-nucleotide phosphodiesterase (EC 3.1.4.17, 3.1.4.35), encoded by k141_601_3 or k141_677_99.
- 5-Phosphoguanylyl(3->5)guanosine + H2O => 2 GMP + H+ in the cytosol. Linear diguanylate phosphodiesterase, no gene assigned.
- ATP + GDP <=> ADP + GTP in the cytosol. Nucleoside-diphosphate kinase (ATP:GDP) (EC 2.7.4.6), encoded by k141_1103_151 or k141_364_5 or k141_704_32 or k141_764_15.
- ATP + UDP <=> ADP + UTP in the cytosol. Nucleoside-diphosphate kinase (ATP:UDP) (EC 2.7.4.6), encoded by k141_1103_151 or k141_364_5 or k141_704_32 or k141_764_15.
- H2O + UTP => H+ + Diphosphate + UMP in the cytosol. Nucleoside triphosphate pyrophosphorylase (utp) (EC 3.6.1.8, 3.6.1.9), encoded by k141_1069_6 or k141_1103_89 or k141_454_2.
- Reduced thioredoxin + UTP => DUTP + H2O + Oxidized thioredoxin in the cytosol. Ribonucleoside triphosphate reductase  UTP (EC 1.17.4.2), encoded by k141_1210_4 or k141_815_2.
- Flavodoxin (reduced) - obsolete + UTP => DUTP + Flavodoxin (oxidized) - obsolete + H2O in the cytosol. Ribonucleoside-triphosphate reductase (UTP) (flavodoxin), encoded by (k141_103_4 and k141_1210_4) or (k141_1172_332 and k141_1210_4) or (k141_1210_4 and k141_640_3) or (k141_103_4 and k141_1210_4 and k141_840_163) or (k141_1172_332 and k141_1210_4 and k141_840_163) or (k141_1210_4 and k141_640_3 and k141_840_163).
- ATP + H+ + Nicotinate D-ribonucleotide <=> Deamino-NAD+ + Diphosphate in the cytosol. Nicotinate-nucleotide adenylyltransferase (EC 2.7.7.1, 2.7.7.18), encoded by k141_168_5 or k141_840_146.
- H2O + Xanthosine 5'-phosphate => Phosphate + Xanthosine in the periplasm. 5'-nucleotidase (XMP) (EC 3.1.3.5), encoded by k141_624_13.
- H2O + IMP => Inosine + Phosphate in the periplasm. 5'-nucleotidase (IMP) (EC 3.1.3.5, 3.1.3.99), encoded by k141_624_13.
- DIMP C10H12N4O7P + H2O => Deoxyinosine + Phosphate in the periplasm. 5'-nucleotidase (dIMP) (periplasm), encoded by k141_624_13.
- DUMP + H2O => Deoxyuridine + Phosphate in the periplasm. 5'-nucleotidase (dUMP) (EC 3.1.3.5, 3.1.3.89), encoded by k141_624_13.
- H2O + UMP => Phosphate + Uridine in the periplasm. 5'-nucleotidase (UMP) (EC 3.1.3.5), encoded by k141_624_13.
- DCMP + H2O => Deoxycytidine + Phosphate in the periplasm. 5'-nucleotidase (dCMP) (EC 3.1.3.5, 3.1.3.89), encoded by k141_624_13.
- CMP + H2O => Cytidine + Phosphate in the cytosol. 5'-nucleotidase (CMP) (EC 3.1.3.5, 3.1.3.91), encoded by k141_371_78 or k141_48_57 or k141_580_110 or k141_923_2 or k141_982_95.
- Cytidine + H2O + H+ => Ammonium + Uridine in the cytosol. Cytidine deaminase (EC 3.5.4.5), encoded by k141_679_9.
- ATP + Cytidine => ADP + CMP + H+ in the cytosol. ATP:cytidine 5'-phosphotransferase (EC 2.7.1.213, 2.7.1.48), encoded by k141_1073_6 or k141_255_1 or k141_985_146.
- Cytidine + GTP => CMP + GDP + H+ in the cytosol. Cytidine kinase (GTP) (EC 2.7.1.213, 2.7.1.48), encoded by k141_1073_6 or k141_255_1 or k141_722_22 or k141_985_146.
- DTMP + H2O => Phosphate + Thymidine in the periplasm. 5'-nucleotidase (dTMP) (EC 3.1.3.35, 3.1.3.5, 3.1.3.89), encoded by k141_624_13.
- DAMP + H2O => Deoxyadenosine + Phosphate in the periplasm. 5'-nucleotidase (dAMP) (EC 3.1.3.5, 3.1.3.89), encoded by k141_624_13.
- AMP + H2O => Adenosine + Phosphate in the cytosol. 5'-nucleotidase (AMP) (EC 3.1.3.5), encoded by k141_371_78 or k141_48_57 or k141_580_110 or k141_624_13 or k141_923_2 or k141_982_95.
- Adenosine + H2O + H+ => Inosine + Ammonium in the cytosol. Adenosine deaminase (EC 3.5.4.4), encoded by k141_815_7.
- Adenosine + ATP => ADP + AMP + H+ in the cytosol. Adenosine kinase (EC 2.7.1.20, 2.7.1.74), encoded by k141_1103_151 or k141_364_5 or k141_722_43.
- DGMP + H2O => Deoxyguanosine + Phosphate in the periplasm. 5'-nucleotidase (dGMP) (EC 3.1.3.5, 3.1.3.89), encoded by k141_624_13.
- GTP + H2O => GDP + H+ + Phosphate in the cytosol. Nucleoside-triphosphatase (GTP) (EC 3.6.1.15, 3.6.1.5, 3.6.5.1, 3.6.5.2, 3.6.5.3, 3.6.5.4, 3.6.5.5, 3.6.5.6), encoded by k141_1143_49 or k141_1323_103 or k141_580_17 or k141_580_6 or k141_814_3 or (k141_1143_49 and k141_1143_64 and k141_510_2 and k141_567_6).
- GTP + H2O => GMP + H+ + Diphosphate in the cytosol. Nucleoside triphosphate pyrophosphorylase (gtp) (EC 3.6.1.-, 3.6.1.8, 3.6.1.9), encoded by k141_1069_6 or k141_1103_89 or k141_982_186 or (k141_61_293 and k141_61_294).
- ATP + H2O => AMP + H+ + Diphosphate in the cytosol. Nucleoside triphosphate pyrophosphorylase (atp) (EC 3.6.1.8, 3.6.1.9), encoded by k141_1069_6 or k141_1103_89.
- GTP + H2O => Guanosine + Inorganic triphosphate in the cytosol. Nucleoside triphosphate tripolyhydrolase, encoded by k141_1323_152 or k141_157_6.
- H+ + Phosphoenolpyruvate + UDP => Pyruvate + UTP in the cytosol. Pyruvate kinase(2) (EC 2.7.1.40), encoded by k141_722_132.
- GDP + H+ + Phosphoenolpyruvate => GTP + Pyruvate in the cytosol. Pyruvate kinase(3) (EC 2.7.1.40), encoded by k141_722_132.
- ADP + Reduced thioredoxin => DADP + H2O + Oxidized thioredoxin in the cytosol. Ribonucleoside-diphosphate reductase (ADP) (EC 1.17.4.1), encoded by k141_580_34 or k141_61_293 or k141_743_6 or k141_815_2 or k141_840_31 or (k141_580_34 and k141_61_293) or (k141_61_274 and k141_61_293) or (k141_61_293 and k141_61_294) or (k141_61_293 and k141_707_4) or (k141_61_293 and k141_815_2) or (k141_61_293 and k141_982_284).
- ATP + DAMP <=> ADP + DADP in the cytosol. Deoxyadenylate kinase (EC 2.7.4.11, 2.7.4.13, 2.7.4.3), encoded by k141_1103_151 or k141_364_5.
- ATP + DADP <=> ADP + DATP in the cytosol. Nucleoside-diphosphate kinase (ATP:dADP) (EC 2.7.4.6), encoded by k141_1103_151 or k141_364_5 or k141_704_32 or k141_764_15.
- DATP + H2O + H+ => DITP(4-) + Ammonium in the cytosol. DATP amine hydrolysis (spontaneous), spontaneous (no gene).
- DITP(4-) + H2O => DIDP; 2'-deoxyinosine-5'-diphosphate(3-) + H+ + Phosphate in the cytosol. Nucleoside-triphosphatase (dITP), encoded by k141_510_2.
- DITP(4-) + H2O => DIMP C10H12N4O7P + H+ + Diphosphate in the cytosol. Nucleoside triphosphate pyrophosphorylase (ditp) (EC 3.6.1.-, 3.6.1.66), encoded by k141_1069_6 or k141_1103_89 or k141_388_55.
- DIMP C10H12N4O7P + H2O => Deoxyinosine + Phosphate in the cytosol. 5'-nucleotidase (dIMP), no gene assigned.
- DATP + H2O => DAMP + H+ + Diphosphate in the cytosol. Nucleoside triphosphate pyrophosphorylase (datp) (EC 3.6.1.19, 3.6.1.9), encoded by k141_1069_6 or k141_1103_89.
- DAMP + H2O => Deoxyadenosine + Phosphate in the cytosol. 5'-nucleotidase (dAMP) (EC 3.1.3.5, 3.1.3.89), encoded by k141_48_57 or k141_580_110 or k141_624_13 or k141_923_2.
- Deoxyadenosine + H2O + H+ => Deoxyinosine + Ammonium in the cytosol. Deoxyadenosine deaminase (EC 3.5.4.4), encoded by k141_815_7.
- ADP + Glutaredoxin (reduced) => DADP + Glutaredoxin (oxidized) + H2O in the cytosol. Ribonucleoside-diphosphate reductase (ADP) (glutaredoxin), encoded by k141_61_293.
- GDP + Reduced thioredoxin => DGDP + H2O + Oxidized thioredoxin in the cytosol. Ribonucleoside-diphosphate reductase (GDP) (EC 1.17.4.1), encoded by k141_580_34 or k141_61_293 or k141_743_6 or k141_815_2 or k141_840_31 or (k141_580_34 and k141_61_293) or (k141_61_274 and k141_61_293) or (k141_61_293 and k141_61_294) or (k141_61_293 and k141_707_4) or (k141_61_293 and k141_815_2) or (k141_61_293 and k141_982_284).
- ATP + DGMP <=> ADP + DGDP in the cytosol. Deoxyguanylate kinase (dGMP:ATP) (EC 2.7.4.12, 2.7.4.13, 2.7.4.8), encoded by k141_168_3 or k141_840_147.
- ATP + DGDP <=> ADP + DGTP in the cytosol. Nucleoside-diphosphate kinase (ATP:dGDP) (EC 2.7.4.6), encoded by k141_1103_151 or k141_364_5 or k141_704_32 or k141_764_15.
- DGTP + H2O => DGMP + H+ + Diphosphate in the cytosol. Nucleoside triphosphate pyrophosphorylase (dgtp) (EC 3.6.1.-, 3.6.1.19, 3.6.1.9), encoded by k141_1069_6 or k141_1103_89 or k141_982_186.
- DGMP + H2O => Deoxyguanosine + Phosphate in the cytosol. 5'-nucleotidase (dGMP) (EC 3.1.3.5, 3.1.3.89), encoded by k141_48_57 or k141_580_110 or k141_624_13 or k141_923_2 or k141_982_95.
- DGTP + H2O => Deoxyguanosine + Inorganic triphosphate in the cytosol. Nucleoside triphosphate tripolyhydrolase (EC 3.1.5.1), encoded by k141_1323_152 or k141_157_6.
- GDP + Glutaredoxin (reduced) => DGDP + Glutaredoxin (oxidized) + H2O in the cytosol. Ribonucleoside-diphosphate reductase (GDP) (glutaredoxin), encoded by k141_61_293.
- Reduced thioredoxin + UDP => DUDP + H2O + Oxidized thioredoxin in the cytosol. Ribonucleoside-diphosphate reductase (UDP) (EC 1.17.4.1), encoded by k141_580_34 or k141_61_293 or k141_743_6 or k141_815_2 or k141_840_31 or (k141_580_34 and k141_61_293) or (k141_61_274 and k141_61_293) or (k141_61_293 and k141_61_294) or (k141_61_293 and k141_707_4) or (k141_61_293 and k141_815_2) or (k141_61_293 and k141_982_284).
- Glutaredoxin (reduced) + UDP => DUDP + Glutaredoxin (oxidized) + H2O in the cytosol. Ribonucleoside-diphosphate reductase (UDP) (glutaredoxin), encoded by k141_61_293.
- ATP + Reduced thioredoxin => DATP + H2O + Oxidized thioredoxin in the cytosol. Ribonucleoside triphosphate reductase  ATP (EC 1.17.4.2), encoded by k141_1210_4 or k141_815_2.
- ATP + Flavodoxin (reduced) - obsolete => DATP + Flavodoxin (oxidized) - obsolete + H2O in the cytosol. Ribonucleoside-triphosphate reductase (ATP) (flavodoxin), encoded by (k141_103_4 and k141_1210_4) or (k141_1172_332 and k141_1210_4) or (k141_1210_4 and k141_640_3) or (k141_103_4 and k141_1210_4 and k141_840_163) or (k141_1172_332 and k141_1210_4 and k141_840_163) or (k141_1210_4 and k141_640_3 and k141_840_163).
- GTP + Reduced thioredoxin => DGTP + H2O + Oxidized thioredoxin in the cytosol. Ribonucleoside triphosphate reductase  GTP (EC 1.17.4.2), encoded by k141_1210_4 or k141_815_2.
- Flavodoxin (reduced) - obsolete + GTP => DGTP + Flavodoxin (oxidized) - obsolete + H2O in the cytosol. Ribonucleoside-triphosphate reductase (GTP) (flavodoxin), encoded by (k141_103_4 and k141_1210_4) or (k141_1172_332 and k141_1210_4) or (k141_1210_4 and k141_640_3) or (k141_103_4 and k141_1210_4 and k141_840_163) or (k141_1172_332 and k141_1210_4 and k141_840_163) or (k141_1210_4 and k141_640_3 and k141_840_163).